Shewanella_sp._MR-4_SEED_model (yw595/SEED): Isoleucine degradation
Organism: Shewanella sp.
8 reactions and 13 genes.

- 2-Oxoglutarate + L-Isoleucine <=> L-Glutamate + 3MOP in the cytosol. L-Isoleucine:2-oxoglutarate aminotransferase (EC 2.6.1.42), encoded by peg.3777.
- TPP + H+ + 3MOP => CO2 + 2-Methyl-1-hydroxybutyl-TPP in the cytosol. rxn07434 (EC 1.2.4.4), encoded by peg.2115 and peg.2116.
- Lipoamide + 2-Methyl-1-hydroxybutyl-TPP <=> TPP + S-(2-Methylbutanoyl)-dihydrolipoamide-E in the cytosol. rxn07435 (EC 1.2.4.4), encoded by peg.2115 and peg.2116.
- Dihydrolipoamide + 2-Methylbutyryl-CoA <=> CoA + S-(2-Methylbutanoyl)-dihydrolipoamide-E in the cytosol. (S)-2-methylbutanoyl-CoA:enzyme N6-(dihydrolipoyl)lysine (EC 2.3.1.168), encoded by peg.2114.
- NAD + 2-methyl-3-hydroxy-butyryl-CoA <=> NADH + H+ + 2-Methylacetoacetyl-CoA in the cytosol. (2S,3S)-3-hydroxy-2-methylbutanoyl-CoA:NAD+ oxidoreductase (EC 1.1.1.35), encoded by (peg.1463 and peg.2700) or (peg.19 and peg.2700).
- Acetyl-CoA + Propionyl-CoA <=> CoA + 2-Methylacetoacetyl-CoA in the cytosol. Propanoyl-CoA:acetyl-CoA C-acyltransferase (EC 2.3.1.16), encoded by (peg.1462) or (peg.18) or (peg.2703).
- 2-methyl-3-hydroxy-butyryl-CoA <=> H2O + Tiglyl-CoA in the cytosol. (2S,3S)-3-Hydroxy-2-methylbutanoyl-CoA hydro-liase (EC 4.2.1.17), encoded by (peg.1463) or (peg.19) or (peg.2700) or (peg.3365) or (peg.595).
- FAD + 2-Methylbutyryl-CoA <=> FADH2 + Tiglyl-CoA in the cytosol. (S)-2-methylbutanoyl-CoA:acceptor 2,3-oxidoreductase (EC 1.3.99.3), encoded by peg.2701.

Genes: peg.3777, peg.1463, peg.2700, peg.19, peg.1462, peg.18, peg.2703, peg.2115, peg.2116, peg.2114, peg.3365, peg.595, peg.2701